metaCycRxns (SysBioChalmers/RAVEN): muropeptide degradation
Organism: an organism or community that the file does not name
4 reactions.

reaction | equation | compartment | EC | gene rule | PMID
RXN0-5227: L-lysyl-D-alanine carboxypeptidase | L-Ala-gamma-D-Glu-DAP-D-Ala + H2O => D-Alanine + L-Ala-D-Glu-meso-A2pm | several | 3.4.17.13 | - | -
RXN0-961 | L-Ala-D-Glu-meso-A2pm + H2O => L-alanine-D-glutamate + meso-2,6-Diaminopimelate | several | - | - | -
RXN0-5228: L-alanyl-gamma-glutamate epimerase | L-alanine-D-glutamate <=> L-alanine-L-glutamate | several | 5.1.1.20 | - | -
RXN0-6981: L-alanyl-gamma-L-glutamate peptidase | L-alanine-L-glutamate + H2O => L-Glutamate + L-Alanine | several | 3.4.13.18 | - | -